# Biosynthesis of secondary metabolites - Arthrobacter sp. Hiyo4 (part 1 of 2)
KEGG pathway arty01110
Organism: Arthrobacter sp. Hiyo4 (Prokaryotes > Bacteria > Actinomycetota > Arthrobacter)
Genes are placed on KEGG's reference pathway by orthology. The organism may not use every step.
Class: Pathway map

## Valine/isoleucine biosynthesis, pyruvate => valine / 2-oxobutanoate => isoleucine (module M00019, complete in this genome)
1) Pyruvate <=> (S)-2-Acetolactate. (S)-2-Acetolactate + CO2 <=> 2 Pyruvate (R00226, EC 2.2.1.6). Catalysed by acetolactate synthase I/II/III large subunit: AHiyo4_09730, AHiyo4_30050; acetolactate synthase I/III small subunit: AHiyo4_30030.
2) (S)-2-Acetolactate <=> 3-Hydroxy-3-methyl-2-oxobutanoic acid (R05071, EC 1.1.1.86). Catalysed by ketol-acid reductoisomerase: AHiyo4_30010.
3) 3-Hydroxy-3-methyl-2-oxobutanoic acid <=> (R)-2,3-Dihydroxy-3-methylbutanoate. (R)-2,3-Dihydroxy-3-methylbutanoate + NADP+ <=> 3-Hydroxy-3-methyl-2-oxobutanoic acid + NADPH + H+ (R04440, EC 1.1.1.86). Catalysed by ketol-acid reductoisomerase: AHiyo4_30010.
  Alternative to steps 2-3: (S)-2-Acetolactate => (R)-2,3-Dihydroxy-3-methylbutanoate. (R)-2,3-Dihydroxy-3-methylbutanoate + NADP+ <=> (S)-2-Acetolactate + NADPH + H+ (R04439, EC 1.1.1.86). Catalysed by ketol-acid reductoisomerase: AHiyo4_30010.
4) (R)-2,3-Dihydroxy-3-methylbutanoate <=> 3-Methyl-2-oxobutanoic acid. (R)-2,3-Dihydroxy-3-methylbutanoate <=> 3-Methyl-2-oxobutanoic acid + H2O (R04441, EC 4.2.1.9). Catalysed by dihydroxy-acid dehydratase: AHiyo4_30070.
5) 3-Methyl-2-oxobutanoic acid <=> L-Valine. L-Valine + 2-Oxoglutarate <=> 3-Methyl-2-oxobutanoic acid + L-Glutamate (R01214, EC 2.6.1.42). Catalysed by branched-chain amino acid aminotransferase: AHiyo4_29890.
6) New starting compound: 2-Oxobutanoate <=> (S)-2-Aceto-2-hydroxybutanoate. Pyruvate + 2-Oxobutanoate <=> (S)-2-Aceto-2-hydroxybutanoate + CO2 (R08648, EC 2.2.1.6). Catalysed by acetolactate synthase I/II/III large subunit: AHiyo4_09730, AHiyo4_30050; acetolactate synthase I/III small subunit: AHiyo4_30030.
7) (S)-2-Aceto-2-hydroxybutanoate <=> (R)-3-Hydroxy-3-methyl-2-oxopentanoate (R05069, EC 1.1.1.86). Catalysed by ketol-acid reductoisomerase: AHiyo4_30010.
8) (R)-3-Hydroxy-3-methyl-2-oxopentanoate <=> (R)-2,3-Dihydroxy-3-methylpentanoate. (R)-2,3-Dihydroxy-3-methylpentanoate + NADP+ <=> (R)-3-Hydroxy-3-methyl-2-oxopentanoate + NADPH + H+ (R05068, EC 1.1.1.86). Catalysed by ketol-acid reductoisomerase: AHiyo4_30010.
9) (R)-2,3-Dihydroxy-3-methylpentanoate <=> (S)-3-Methyl-2-oxopentanoic acid. (R)-2,3-Dihydroxy-3-methylpentanoate <=> (S)-3-Methyl-2-oxopentanoic acid + H2O (R05070, EC 4.2.1.9). Catalysed by dihydroxy-acid dehydratase: AHiyo4_30070.
10) (S)-3-Methyl-2-oxopentanoic acid <=> L-Isoleucine. L-Isoleucine + 2-Oxoglutarate <=> (S)-3-Methyl-2-oxopentanoic acid + L-Glutamate (R02199, EC 2.6.1.42). Catalysed by branched-chain amino acid aminotransferase: AHiyo4_29890.

## Threonine biosynthesis, aspartate => homoserine => threonine (module M00018, complete in this genome)
1) L-Aspartate <=> 4-Phospho-L-aspartate. ATP + L-Aspartate <=> ADP + 4-Phospho-L-aspartate (R00480, EC 2.7.2.4). Catalysed by aspartate kinase: AHiyo4_06120.
2) 4-Phospho-L-aspartate <=> L-Aspartate 4-semialdehyde. L-Aspartate 4-semialdehyde + Orthophosphate + NADP+ <=> 4-Phospho-L-aspartate + NADPH + H+ (R02291, EC 1.2.1.11). Catalysed by aspartate-semialdehyde dehydrogenase: AHiyo4_37250.
3) L-Aspartate 4-semialdehyde <=> L-Homoserine. L-Homoserine + NAD+ <=> L-Aspartate 4-semialdehyde + NADH + H+ (R01773, EC 1.1.1.3). Catalysed by homoserine dehydrogenase: AHiyo4_31240. Alternatively: L-Homoserine + NADP+ <=> L-Aspartate 4-semialdehyde + NADPH + H+ (R01775, EC 1.1.1.3). Catalysed by homoserine dehydrogenase: AHiyo4_31240.
4) L-Homoserine <=> O-Phospho-L-homoserine. ATP + L-Homoserine <=> ADP + O-Phospho-L-homoserine (R01771, EC 2.7.1.39). Catalysed by homoserine kinase: AHiyo4_31200.
5) O-Phospho-L-homoserine <=> L-Threonine. O-Phospho-L-homoserine + H2O <=> L-Threonine + Orthophosphate (R01466, EC 4.2.3.1). Catalysed by threonine synthase: AHiyo4_31220.

## Leucine biosynthesis, 2-oxoisovalerate => 2-oxoisocaproate (module M00432, complete in this genome)
1) 3-Methyl-2-oxobutanoic acid + Acetyl-CoA <=> alpha-Isopropylmalate. alpha-Isopropylmalate + CoA <=> Acetyl-CoA + 3-Methyl-2-oxobutanoic acid + H2O (R01213, EC 2.3.3.13). Catalysed by 2-isopropylmalate synthase: AHiyo4_24900.
2) alpha-Isopropylmalate <=> (2R,3S)-3-Isopropylmalate. alpha-Isopropylmalate <=> 2-Isopropylmaleate + H2O (R03968, EC 4.2.1.33). Catalysed by 3-isopropylmalate/(R)-2-methylmalate dehydratase large subunit: AHiyo4_29680; 3-isopropylmalate/(R)-2-methylmalate dehydratase small subunit: AHiyo4_29670, AHiyo4_45510. Then: (2R,3S)-3-Isopropylmalate <=> 2-Isopropylmaleate + H2O (R04001, EC 4.2.1.33). Catalysed by 3-isopropylmalate/(R)-2-methylmalate dehydratase large subunit: AHiyo4_29680; 3-isopropylmalate/(R)-2-methylmalate dehydratase small subunit: AHiyo4_29670, AHiyo4_45510.
3) (2R,3S)-3-Isopropylmalate => 4-Methyl-2-oxopentanoate. (2R,3S)-3-Isopropylmalate + NAD+ <=> (2S)-2-Isopropyl-3-oxosuccinate + NADH + H+ (R04426, EC 1.1.1.85). Catalysed by 3-isopropylmalate dehydrogenase: AHiyo4_29900. Then: 4-Methyl-2-oxopentanoate + CO2 <=> (2S)-2-Isopropyl-3-oxosuccinate (R01652). Non-enzymatic.

## Cysteine biosynthesis, serine => cysteine (module M00021, complete in this genome)
1) L-Serine <=> O-Acetyl-L-serine. L-Serine + Acetyl-CoA <=> O-Acetyl-L-serine + CoA (R00586, EC 2.3.1.30). Catalysed by serine O-acetyltransferase: AHiyo4_28710.
2) O-Acetyl-L-serine + Hydrogen sulfide <=> L-Cysteine. O-Acetyl-L-serine + Hydrogen sulfide <=> L-Cysteine + Acetate (R00897, EC 2.5.1.47). Catalysed by cysteine synthase: AHiyo4_28700.

## Histidine biosynthesis, PRPP => histidine (module M00026, partly present)
1) 5-Phospho-alpha-D-ribose 1-diphosphate <=> 1-(5-Phospho-D-ribosyl)-ATP. 1-(5-Phospho-D-ribosyl)-ATP + Diphosphate <=> ATP + 5-Phospho-alpha-D-ribose 1-diphosphate (R01071, EC 2.4.2.17). Catalysed by ATP phosphoribosyltransferase: AHiyo4_20690.
2) 1-(5-Phospho-D-ribosyl)-ATP <=> Phosphoribosyl-AMP. 1-(5-Phospho-D-ribosyl)-ATP + H2O <=> Phosphoribosyl-AMP + Diphosphate (R04035, EC 3.6.1.31). Catalysed by phosphoribosyl-ATP pyrophosphohydrolase: AHiyo4_20680.
3) Phosphoribosyl-AMP <=> 5-(5-Phospho-D-ribosylaminoformimino)-1-(5-phosphoribosyl)-imidazole-4-carboxamide. Phosphoribosyl-AMP + H2O <=> 5-(5-Phospho-D-ribosylaminoformimino)-1-(5-phosphoribosyl)-imidazole-4-carboxamide (R04037, EC 3.5.4.19). Catalysed by phosphoribosyl-AMP cyclohydrolase: AHiyo4_20720.
4) 5-(5-Phospho-D-ribosylaminoformimino)-1-(5-phosphoribosyl)-imidazole-4-carboxamide <=> N-(5'-Phospho-D-1'-ribulosylformimino)-5-amino-1-(5''-phospho-D-ribosyl)-4-imidazolecarboxamide (R04640, EC 5.3.1.16). Catalysed by phosphoribosyl isomerase A: AHiyo4_17560.
5) N-(5'-Phospho-D-1'-ribulosylformimino)-5-amino-1-(5''-phospho-D-ribosyl)-4-imidazolecarboxamide <=> D-erythro-1-(Imidazol-4-yl)glycerol 3-phosphate. N-(5'-Phospho-D-1'-ribulosylformimino)-5-amino-1-(5''-phospho-D-ribosyl)-4-imidazolecarboxamide + L-Glutamine <=> D-erythro-1-(Imidazol-4-yl)glycerol 3-phosphate + 1-(5'-Phosphoribosyl)-5-amino-4-imidazolecarboxamide + L-Glutamate (R04558, EC 4.3.2.10). Catalysed by imidazole glycerol-phosphate synthase subunit HisF: AHiyo4_20700; imidazole glycerol-phosphate synthase subunit HisH: AHiyo4_17540.
6) D-erythro-1-(Imidazol-4-yl)glycerol 3-phosphate <=> 3-(Imidazol-4-yl)-2-oxopropyl phosphate. D-erythro-1-(Imidazol-4-yl)glycerol 3-phosphate <=> 3-(Imidazol-4-yl)-2-oxopropyl phosphate + H2O (R03457, EC 4.2.1.19). Catalysed by imidazoleglycerol-phosphate dehydratase: AHiyo4_17520.
7) 3-(Imidazol-4-yl)-2-oxopropyl phosphate <=> L-Histidinol phosphate. L-Histidinol phosphate + 2-Oxoglutarate <=> 3-(Imidazol-4-yl)-2-oxopropyl phosphate + L-Glutamate (R03243, EC 2.6.1.9). Catalysed by histidinol-phosphate aminotransferase: AHiyo4_11320, AHiyo4_17510, AHiyo4_50230.
8) L-Histidinol phosphate <=> L-Histidinol. L-Histidinol phosphate + H2O <=> L-Histidinol + Orthophosphate (R03013, EC 3.1.3.15). Catalysed by histidinol-phosphatase: AHiyo4_31800.
9) L-Histidinol <=> L-Histidinal. Reaction R03012. No gene is listed for this step.
10) L-Histidinal <=> L-Histidine. Reaction R01163. No gene is listed for this step.

## Lysine biosynthesis, DAP aminotransferase pathway, aspartate => lysine (module M00527, partly present)
1) L-Aspartate <=> 4-Phospho-L-aspartate. Reaction R00480 (AHiyo4_06120), as in step 1 of module M00018.
2) 4-Phospho-L-aspartate <=> L-Aspartate 4-semialdehyde. Reaction R02291 (AHiyo4_37250), as in step 2 of module M00018.
3) L-Aspartate 4-semialdehyde <=> (2S,4S)-4-Hydroxy-2,3,4,5-tetrahydrodipicolinate. L-Aspartate 4-semialdehyde + Pyruvate <=> (2S,4S)-4-Hydroxy-2,3,4,5-tetrahydrodipicolinate + H2O (R10147, EC 4.3.3.7). Catalysed by 4-hydroxy-tetrahydrodipicolinate synthase: AHiyo4_17250.
4) (2S,4S)-4-Hydroxy-2,3,4,5-tetrahydrodipicolinate <=> 2,3,4,5-Tetrahydrodipicolinate. 2,3,4,5-Tetrahydrodipicolinate + NAD+ + H2O <=> (2S,4S)-4-Hydroxy-2,3,4,5-tetrahydrodipicolinate + NADH + H+ (R04198, EC 1.17.1.8). Catalysed by 4-hydroxy-tetrahydrodipicolinate reductase: AHiyo4_17180. Alternatively: 2,3,4,5-Tetrahydrodipicolinate + NADP+ + H2O <=> (2S,4S)-4-Hydroxy-2,3,4,5-tetrahydrodipicolinate + NADPH + H+ (R04199, EC 1.17.1.8). Catalysed by 4-hydroxy-tetrahydrodipicolinate reductase: AHiyo4_17180.
5) 2,3,4,5-Tetrahydrodipicolinate <=> LL-2,6-Diaminoheptanedioate. Reaction R07613. No gene is listed for this step.
6) LL-2,6-Diaminoheptanedioate <=> meso-2,6-Diaminoheptanedioate (R02735, EC 5.1.1.7). Catalysed by diaminopimelate epimerase: AHiyo4_17450.
7) meso-2,6-Diaminoheptanedioate <=> L-Lysine. meso-2,6-Diaminoheptanedioate <=> L-Lysine + CO2 (R00451, EC 4.1.1.20). Catalysed by diaminopimelate decarboxylase: AHiyo4_31280.

## Heme biosynthesis, plants and bacteria, glutamate => heme (module M00121, partly present)
1) L-Glutamate <=> L-Glutamyl-tRNA(Glu). tRNA(Glu) + L-Glutamate + ATP <=> L-Glutamyl-tRNA(Glu) + Diphosphate + AMP (R05578, EC 6.1.1.17). Catalysed by glutamyl-tRNA synthetase: AHiyo4_49650.
2) L-Glutamyl-tRNA(Glu) <=> (S)-4-Amino-5-oxopentanoate. Reaction R04109. No gene is listed for this step.
3) (S)-4-Amino-5-oxopentanoate <=> 5-Aminolevulinate. 5-Aminolevulinate <=> (S)-4-Amino-5-oxopentanoate (R02272, EC 5.4.3.8). Catalysed by glutamate-1-semialdehyde 2,1-aminomutase: AHiyo4_33400.
4) 5-Aminolevulinate <=> Porphobilinogen. 2 5-Aminolevulinate <=> Porphobilinogen + 2 H2O (R00036, EC 4.2.1.24). Catalysed by porphobilinogen synthase: AHiyo4_33420.
5) Porphobilinogen <=> Hydroxymethylbilane. 4 Porphobilinogen + H2O <=> Hydroxymethylbilane + 4 Ammonia (R00084, EC 2.5.1.61). Catalysed by hydroxymethylbilane synthase: AHiyo4_33460.
6) Hydroxymethylbilane <=> Uroporphyrinogen III. Reaction R03165. No gene is listed for this step.
7) Uroporphyrinogen III <=> Coproporphyrinogen III. Uroporphyrinogen III <=> Coproporphyrinogen III + 4 CO2 (R03197, EC 4.1.1.37). Catalysed by uroporphyrinogen decarboxylase: AHiyo4_33540.
8) Coproporphyrinogen III <=> Protoporphyrinogen IX. Reaction R03220 or R06895. No gene is listed for this step.
9) Protoporphyrinogen IX => Protoporphyrin. Reaction R03222 or R09489 or R12605. No gene is listed for this step.
10) Protoporphyrin <=> Heme. Protoporphyrin + Fe2+ <=> Heme + 2 H+ (R00310, EC 4.98.1.1). Catalysed by protoporphyrin/coproporphyrin ferrochelatase: AHiyo4_33470.

## C5 isoprenoid biosynthesis, non-mevalonate pathway (module M00096, partly present)
1) D-Glyceraldehyde 3-phosphate + Pyruvate <=> 1-Deoxy-D-xylulose 5-phosphate. Reaction R05636. No gene is listed for this step.
2) 1-Deoxy-D-xylulose 5-phosphate <=> 2-C-Methyl-D-erythritol 4-phosphate. 2-C-Methyl-D-erythritol 4-phosphate + NADP+ <=> 1-Deoxy-D-xylulose 5-phosphate + NADPH + H+ (R05688, EC 1.1.1.267). Catalysed by 1-deoxy-D-xylulose-5-phosphate reductoisomerase: AHiyo4_16490.
3) 2-C-Methyl-D-erythritol 4-phosphate <=> 4-(Cytidine 5'-diphospho)-2-C-methyl-D-erythritol. 2-C-Methyl-D-erythritol 4-phosphate + CTP <=> 4-(Cytidine 5'-diphospho)-2-C-methyl-D-erythritol + Diphosphate (R05633, EC 2.7.7.60). Catalysed by 2-C-methyl-D-erythritol 4-phosphate cytidylyltransferase: AHiyo4_08080.
4) 4-(Cytidine 5'-diphospho)-2-C-methyl-D-erythritol <=> 2-Phospho-4-(cytidine 5'-diphospho)-2-C-methyl-D-erythritol. Reaction R05634. No gene is listed for this step.
5) 2-Phospho-4-(cytidine 5'-diphospho)-2-C-methyl-D-erythritol <=> 2-C-Methyl-D-erythritol 2,4-cyclodiphosphate. 2-Phospho-4-(cytidine 5'-diphospho)-2-C-methyl-D-erythritol <=> 2-C-Methyl-D-erythritol 2,4-cyclodiphosphate + CMP (R05637, EC 4.6.1.12). Catalysed by 2-C-methyl-D-erythritol 2,4-cyclodiphosphate synthase: AHiyo4_08090.
6) 2-C-Methyl-D-erythritol 2,4-cyclodiphosphate <=> 1-Hydroxy-2-methyl-2-butenyl 4-diphosphate. 2-C-Methyl-D-erythritol 2,4-cyclodiphosphate + 2 Reduced ferredoxin <=> 1-Hydroxy-2-methyl-2-butenyl 4-diphosphate + H2O + 2 Oxidized ferredoxin (R08689, EC 1.17.7.1). Catalysed by (E)-4-hydroxy-3-methylbut-2-enyl-diphosphate synthase: AHiyo4_16590. Alternatively: 1-Hydroxy-2-methyl-2-butenyl 4-diphosphate + H2O + Oxidized flavodoxin <=> 2-C-Methyl-D-erythritol 2,4-cyclodiphosphate + Reduced flavodoxin (R10859, EC 1.17.7.3). Catalysed by (E)-4-hydroxy-3-methylbut-2-enyl-diphosphate synthase: AHiyo4_16590.
7) 1-Hydroxy-2-methyl-2-butenyl 4-diphosphate <=> Isopentenyl diphosphate. 1-Hydroxy-2-methyl-2-butenyl 4-diphosphate + 2 Reduced ferredoxin + 2 H+ <=> Isopentenyl diphosphate + 2 Oxidized ferredoxin + H2O (R05884, EC 1.17.7.4). Catalysed by 4-hydroxy-3-methylbut-2-en-1-yl diphosphate reductase: AHiyo4_34330.
8) Isopentenyl diphosphate <=> Dimethylallyl diphosphate. Reaction R01123. No gene is listed for this step.

## Shikimate pathway, phosphoenolpyruvate + erythrose-4P => chorismate (module M00022, partly present)
1) Phosphoenolpyruvate + D-Erythrose 4-phosphate <=> 2-Dehydro-3-deoxy-D-arabino-heptonate 7-phosphate. Phosphoenolpyruvate + D-Erythrose 4-phosphate + H2O <=> 2-Dehydro-3-deoxy-D-arabino-heptonate 7-phosphate + Orthophosphate (R01826, EC 2.5.1.54). Catalysed by 3-deoxy-7-phosphoheptulonate synthase: AHiyo4_18760, AHiyo4_41640.
2) 2-Dehydro-3-deoxy-D-arabino-heptonate 7-phosphate <=> 3-Dehydroquinate. 2-Dehydro-3-deoxy-D-arabino-heptonate 7-phosphate <=> 3-Dehydroquinate + Orthophosphate (R03083, EC 4.2.3.4). Catalysed by 3-dehydroquinate synthase: AHiyo4_25790.
3) 3-Dehydroquinate <=> 3-Dehydroshikimate. 3-Dehydroquinate <=> 3-Dehydroshikimate + H2O (R03084, EC 4.2.1.10). Catalysed by 3-dehydroquinate dehydratase II: AHiyo4_42630.
4) 3-Dehydroshikimate <=> Shikimate. Shikimate + NADP+ <=> 3-Dehydroshikimate + NADPH + H+ (R02413, EC 1.1.1.25). Catalysed by shikimate dehydrogenase: AHiyo4_35430.
5) Shikimate <=> Shikimate 3-phosphate. Reaction R02412. No gene is listed for this step.
6) Shikimate 3-phosphate <=> 5-O-(1-Carboxyvinyl)-3-phosphoshikimate. Reaction R03460. No gene is listed for this step.
7) 5-O-(1-Carboxyvinyl)-3-phosphoshikimate <=> Chorismate. 5-O-(1-Carboxyvinyl)-3-phosphoshikimate <=> Chorismate + Orthophosphate (R01714, EC 4.2.3.5). Catalysed by chorismate synthase: AHiyo4_25830.

## Trehalose biosynthesis, D-glucose-1P => trehalose (module M00565, partly present)
1) D-Glucose 1-phosphate <=> ADP-glucose. ATP + D-Glucose 1-phosphate <=> Diphosphate + ADP-glucose (R00948, EC 2.7.7.27). Catalysed by glucose-1-phosphate adenylyltransferase: AHiyo4_23780.
2) ADP-glucose <=> Amylose. Reaction R02421. No gene is listed for this step.
3) Amylose <=> Starch (R02110, EC 2.4.1.18). Catalysed by 1,4-alpha-glucan branching enzyme: AHiyo4_08270.
4) Starch <=> Maltodextrin. Starch + n H2O <=> (n+1) Maltodextrin (R11261, EC 3.2.1.68). Catalysed by isoamylase: AHiyo4_35770.
5) Maltodextrin <=> 1-alpha-D-[(1->4)-alpha-D-Glucosyl](n-1)-alpha-D-glucopyranoside (R01824, EC 5.4.99.15). Catalysed by (1->4)-alpha-D-glucan 1-alpha-D-glucosylmutase: AHiyo4_35760.
6) 1-alpha-D-[(1->4)-alpha-D-Glucosyl](n-1)-alpha-D-glucopyranoside <=> alpha,alpha-Trehalose. 1-alpha-D-[(1->4)-alpha-D-Glucosyl](n-1)-alpha-D-glucopyranoside + H2O <=> alpha,alpha-Trehalose + Maltodextrin (R11256, EC 3.2.1.141). Catalysed by maltooligosyltrehalose trehalohydrolase: AHiyo4_35720.

## Tryptophan biosynthesis, chorismate => tryptophan (module M00023, partly present)
1) Chorismate <=> Anthranilate. Reaction R00985 or R00986. No gene is listed for this step.
2) Anthranilate <=> N-(5-Phospho-D-ribosyl)anthranilate. N-(5-Phospho-D-ribosyl)anthranilate + Diphosphate <=> Anthranilate + 5-Phospho-alpha-D-ribose 1-diphosphate (R01073, EC 2.4.2.18). Catalysed by anthranilate phosphoribosyltransferase: AHiyo4_24640.
3) N-(5-Phospho-D-ribosyl)anthranilate <=> 1-(2-Carboxyphenylamino)-1-deoxy-D-ribulose 5-phosphate (R03509, EC 5.3.1.24). Catalysed by phosphoribosylanthranilate isomerase: AHiyo4_47250; phosphoribosyl isomerase A: AHiyo4_17560.
4) 1-(2-Carboxyphenylamino)-1-deoxy-D-ribulose 5-phosphate <=> Indoleglycerol phosphate. 1-(2-Carboxyphenylamino)-1-deoxy-D-ribulose 5-phosphate <=> Indoleglycerol phosphate + CO2 + H2O (R03508, EC 4.1.1.48). Catalysed by indole-3-glycerol phosphate synthase: AHiyo4_20770.
5) Indoleglycerol phosphate <=> L-Tryptophan. L-Serine + Indoleglycerol phosphate <=> L-Tryptophan + D-Glyceraldehyde 3-phosphate + H2O (R02722, EC 4.2.1.20). Catalysed by tryptophan synthase alpha chain: AHiyo4_20800; tryptophan synthase beta chain: AHiyo4_20790.

## Pantothenate biosynthesis, valine/L-aspartate => pantothenate (module M00119, partly present)
1) L-Valine <=> 3-Methyl-2-oxobutanoic acid. Reaction R01214 (AHiyo4_29890), as in step 5 of module M00019.
2) 3-Methyl-2-oxobutanoic acid <=> 2-Dehydropantoate. 5,10-Methylenetetrahydrofolate + 3-Methyl-2-oxobutanoic acid + H2O <=> Tetrahydrofolate + 2-Dehydropantoate (R01226, EC 2.1.2.11). Catalysed by 3-methyl-2-oxobutanoate hydroxymethyltransferase: AHiyo4_19290.
3) 2-Dehydropantoate <=> (R)-Pantoate. Reaction R02472. No gene is listed for this step.
4) New starting compound: L-Aspartate <=> beta-Alanine. L-Aspartate <=> beta-Alanine + CO2 (R00489, EC 4.1.1.11). Catalysed by aspartate 1-decarboxylase: AHiyo4_48570.
5) (R)-Pantoate + beta-Alanine <=> Pantothenate. ATP + (R)-Pantoate + beta-Alanine <=> AMP + Diphosphate + Pantothenate (R02473, EC 6.3.2.1). Catalysed by pantoate--beta-alanine ligase: AHiyo4_03120.

## Deferoxamine biosynthesis, lysine => deferoxamine E/B (module M01053, partly present)
1) L-Lysine <=> Cadaverine. Reaction R00462. No gene is listed for this step.
2) Cadaverine => N-Hydroxycadaverine. Cadaverine + FADH2 + Oxygen <=> N-Hydroxycadaverine + FAD + H2O (R13598, EC 1.14.13.-). Catalysed by putrescine/cadaverine/1,3-diaminopropane N-hydroxylase: AHiyo4_04000, AHiyo4_04010.
3) N-Hydroxycadaverine => N1-Hydroxy-N1-succinylcadaverine. N-Hydroxycadaverine + Succinyl-CoA <=> N1-Hydroxy-N1-succinylcadaverine + CoA (R13599, EC 2.3.1.-). Catalysed by hydroxycadaverine acyltransferase: AHiyo4_04020.
4) N1-Hydroxy-N1-succinylcadaverine => Desferrioxamine G1. 3 N1-Hydroxy-N1-succinylcadaverine + ATP <=> Desferrioxamine G1 + Diphosphate + AMP + H2O (R13601, EC 6.3.2.-). Catalysed by desferrioxamine E synthetase: AHiyo4_04030.
5) Desferrioxamine G1 => Desferrioxamine E. Desferrioxamine G1 + ATP <=> Desferrioxamine E + Diphosphate + AMP (R13602, EC 2.3.1.-). Catalysed by desferrioxamine E synthetase: AHiyo4_04030.
6) From the product of step 2: N-Hydroxycadaverine => N-Hydroxy-N-acetylcadaverine. N-Hydroxycadaverine + Acetyl-CoA <=> N-Hydroxy-N-acetylcadaverine + CoA (R13600). Catalysed by hydroxycadaverine acyltransferase: AHiyo4_04020.
7) N-Hydroxy-N-acetylcadaverine + N1-Hydroxy-N1-succinylcadaverine => Deferoxamine. Reaction R13603. No gene is listed for this step.

## Ornithine-ammonia cycle (module M00978, partly present)
1) Ammonia <=> L-Glutamine. ATP + L-Glutamate + Ammonia <=> ADP + Orthophosphate + L-Glutamine (R00253, EC 6.3.1.2). Catalysed by glutamine synthetase: AHiyo4_19300, AHiyo4_19370, AHiyo4_45190.
2) L-Glutamine <=> Carbamoyl phosphate. 2 ATP + L-Glutamine + HCO3- + H2O <=> 2 ADP + Orthophosphate + L-Glutamate + Carbamoyl phosphate (R00575, EC 6.3.5.5). Catalysed by carbamoyl-phosphate synthase large subunit: AHiyo4_25560; carbamoyl-phosphate synthase small subunit: AHiyo4_25600.
3) Carbamoyl phosphate <=> L-Citrulline. Reaction R01398. No gene is listed for this step.
4) L-Citrulline <=> N-(L-Arginino)succinate. ATP + L-Citrulline + L-Aspartate <=> AMP + Diphosphate + N-(L-Arginino)succinate (R01954, EC 6.3.4.5). Catalysed by argininosuccinate synthase: AHiyo4_17970.
5) N-(L-Arginino)succinate <=> L-Arginine. N-(L-Arginino)succinate <=> Fumarate + L-Arginine (R01086, EC 4.3.2.1). Catalysed by argininosuccinate lyase: AHiyo4_17980.
6) L-Arginine <=> CO2 + Ammonia. Reaction R13308. No gene is listed for this step.

## Phenylalanine biosynthesis, chorismate => phenylpyruvate => phenylalanine (module M00024, partly present)
1) Chorismate <=> Prephenate (R01715, EC 5.4.99.5). Catalysed by chorismate mutase: AHiyo4_32790.
2) Prephenate <=> Phenylpyruvate. Prephenate <=> Phenylpyruvate + H2O + CO2 (R01373, EC 4.2.1.51). Catalysed by prephenate dehydratase: AHiyo4_02790, AHiyo4_47760.
3) Phenylpyruvate <=> L-Phenylalanine. L-Phenylalanine + 2-Oxoglutarate <=> Phenylpyruvate + L-Glutamate (R00694, EC 2.6.1.1, 2.6.1.9). Catalysed by aspartate aminotransferase: AHiyo4_36900; histidinol-phosphate aminotransferase: AHiyo4_11320, AHiyo4_17510, AHiyo4_50230; aspartate aminotransferase: AHiyo4_46670.

## Glyoxylate cycle (module M00012, partly present)
1) Acetyl-CoA + Oxaloacetate <=> Citrate. Citrate + CoA <=> Acetyl-CoA + H2O + Oxaloacetate (R00351, EC 2.3.3.1, 2.3.3.5). Catalysed by citrate synthase: AHiyo4_34130; 2-methylcitrate synthase: AHiyo4_18240.
2) Citrate <=> cis-Aconitate. Reaction R01325. No gene is listed for this step.
3) cis-Aconitate <=> Isocitrate. Reaction R01900. No gene is listed for this step.
4) Isocitrate <=> Glyoxylate. Isocitrate <=> Succinate + Glyoxylate (R00479, EC 4.1.3.1). Catalysed by isocitrate/methylisocitrate lyase: AHiyo4_06510.
5) Acetyl-CoA + Glyoxylate <=> (S)-Malate. (S)-Malate + CoA <=> Acetyl-CoA + H2O + Glyoxylate (R00472, EC 2.3.3.9). Catalysed by malate synthase: AHiyo4_44130, AHiyo4_44370.
6) (S)-Malate <=> Oxaloacetate. Reaction R00342. No gene is listed for this step.

## dTDP-L-Rha biosynthesis, Glc-1P => dTDP-L-Rha (module M00793, partly present)
1) D-Glucose 1-phosphate <=> dTDP-glucose. dTTP + D-Glucose 1-phosphate <=> Diphosphate + dTDP-glucose (R02328, EC 2.7.7.24). Catalysed by glucose-1-phosphate thymidylyltransferase: AHiyo4_32200.
2) dTDP-glucose <=> dTDP-4-oxo-6-deoxy-D-glucose. Reaction R06513. No gene is listed for this step.
3) dTDP-4-oxo-6-deoxy-D-glucose <=> dTDP-4-dehydro-beta-L-rhamnose (R06514, EC 5.1.3.13). Catalysed by dTDP-4-dehydrorhamnose 3,5-epimerase/reductase: AHiyo4_32170.
4) dTDP-4-dehydro-beta-L-rhamnose <=> dTDP-L-rhamnose. dTDP-L-rhamnose + NADP+ <=> dTDP-4-dehydro-beta-L-rhamnose + NADPH + H+ (R02777, EC 1.1.1.133). Catalysed by dTDP-4-dehydrorhamnose reductase: AHiyo4_32100; dTDP-4-dehydrorhamnose 3,5-epimerase/reductase: AHiyo4_32170.

## Further reactions
  3-Oxo-OPC8-CoA <=> OPC6-CoA. OPC6-CoA + Acetyl-CoA <=> CoA + 3-Oxo-OPC8-CoA (R07891, EC 2.3.1.16). Catalysed by acetyl-CoA acyltransferase: AHiyo4_20300.
  3-Oxo-OPC6-CoA <=> OPC4-CoA. OPC4-CoA + Acetyl-CoA <=> CoA + 3-Oxo-OPC6-CoA (R07895, EC 2.3.1.16). Catalysed by acetyl-CoA acyltransferase: AHiyo4_20300.
  3-Oxo-OPC4-CoA <=> (+)-7-Isojasmonic acid CoA. (+)-7-Isojasmonic acid CoA + Acetyl-CoA <=> CoA + 3-Oxo-OPC4-CoA (R07899, EC 2.3.1.16). Catalysed by acetyl-CoA acyltransferase: AHiyo4_20300.
  Acetyl-CoA <=> Acetoacetyl-CoA. 2 Acetyl-CoA <=> CoA + Acetoacetyl-CoA (R00238, EC 2.3.1.16, 2.3.1.9). Catalysed by acetyl-CoA C-acetyltransferase: AHiyo4_05470, AHiyo4_23360, AHiyo4_36770, AHiyo4_48100; acetyl-CoA acyltransferase: AHiyo4_20300.
  Chorismate <=> Isochorismate (R01717, EC 5.4.4.2). Catalysed by isochorismate synthase: AHiyo4_39000.
  2-Succinylbenzoate <=> 2-Succinylbenzoyl-CoA. ATP + 2-Succinylbenzoate + CoA <=> AMP + Diphosphate + 2-Succinylbenzoyl-CoA (R04030, EC 6.2.1.26). Catalysed by o-succinylbenzoate---CoA ligase: AHiyo4_41370.
  2-Succinylbenzoyl-CoA <=> 1,4-Dihydroxy-2-naphthoyl-CoA. 2-Succinylbenzoyl-CoA <=> 1,4-Dihydroxy-2-naphthoyl-CoA + H2O (R07263, EC 4.1.3.36). Catalysed by naphthoate synthase: AHiyo4_41360.
  2-Phosphoglycolate <=> Glycolate. 2-Phosphoglycolate + H2O <=> Glycolate + Orthophosphate (R01334, EC 3.1.3.18). Catalysed by phosphoglycolate phosphatase: AHiyo4_22950.
  Glycolate + Oxygen <=> Glyoxylate + Hydrogen peroxide (R00475, EC 1.1.3.15). Catalysed by glycolate dehydrogenase FAD-linked subunit: AHiyo4_44400.
  Hydrogen peroxide <=> Oxygen. 2 Hydrogen peroxide <=> Oxygen + 2 H2O (R00009, EC 1.11.1.6). Catalysed by catalase: AHiyo4_38390.
  Glyoxylate + L-Glutamate <=> 2-Oxoglutarate + Glycine. Glycine + 2-Oxoglutarate <=> Glyoxylate + L-Glutamate (R00372, EC 2.6.1.-). Catalysed by 2-aminoadipate transaminase: AHiyo4_50150.
  Glycine <=> L-Serine. 5,10-Methylenetetrahydrofolate + Glycine + H2O <=> Tetrahydrofolate + L-Serine (R00945, EC 2.1.2.1). Catalysed by glycine hydroxymethyltransferase: AHiyo4_02140, AHiyo4_12980, AHiyo4_40670.
  Glycine <=> Ammonia. Glycine + Tetrahydrofolate + NAD+ <=> 5,10-Methylenetetrahydrofolate + Ammonia + CO2 + NADH + H+ (R01221, EC 1.4.1.27). Catalysed by glycine cleavage system P protein (glycine dehydrogenase): AHiyo4_08520; dihydrolipoyl dehydrogenase: AHiyo4_19580; glycine cleavage system T protein (aminomethyltransferase): AHiyo4_40690; glycine cleavage system H protein: AHiyo4_18530, AHiyo4_40680.
  GTP <=> 2,5-Diamino-6-(5-phospho-D-ribosylamino)pyrimidin-4(3H)-one. GTP + 4 H2O <=> Formate + 2,5-Diamino-6-(5-phospho-D-ribosylamino)pyrimidin-4(3H)-one + 2 Orthophosphate (R00425, EC 3.5.4.25). Catalysed by GTP cyclohydrolase II: AHiyo4_20650, AHiyo4_26750.
  2,5-Diamino-6-(5-phospho-D-ribosylamino)pyrimidin-4(3H)-one <=> 5-Amino-6-(5'-phosphoribosylamino)uracil. 2,5-Diamino-6-(5-phospho-D-ribosylamino)pyrimidin-4(3H)-one + H2O <=> 5-Amino-6-(5'-phosphoribosylamino)uracil + Ammonia (R03459, EC 3.5.4.26). Catalysed by diaminohydroxyphosphoribosylaminopyrimidine deaminase / 5-amino-6-(5-phosphoribosylamino)uracil reductase: AHiyo4_20590.
  5-Amino-6-(5'-phosphoribosylamino)uracil <=> 5-Amino-6-(5'-phospho-D-ribitylamino)uracil. 5-Amino-6-(5'-phospho-D-ribitylamino)uracil + NADP+ <=> 5-Amino-6-(5'-phosphoribosylamino)uracil + NADPH + H+ (R03458, EC 1.1.1.193). Catalysed by diaminohydroxyphosphoribosylaminopyrimidine deaminase / 5-amino-6-(5-phosphoribosylamino)uracil reductase: AHiyo4_20590.
  5-Amino-6-(1-D-ribitylamino)uracil + L-3,4-Dihydroxybutan-2-one 4-phosphate <=> 6,7-Dimethyl-8-(D-ribityl)lumazine. 5-Amino-6-(1-D-ribitylamino)uracil + L-3,4-Dihydroxybutan-2-one 4-phosphate <=> 6,7-Dimethyl-8-(D-ribityl)lumazine + 2 H2O + Orthophosphate (R04457, EC 2.5.1.78). Catalysed by 6,7-dimethyl-8-ribityllumazine synthase: AHiyo4_20670.
  6,7-Dimethyl-8-(D-ribityl)lumazine <=> Riboflavin. 2 6,7-Dimethyl-8-(D-ribityl)lumazine <=> Riboflavin + 5-Amino-6-(1-D-ribitylamino)uracil (R00066, EC 2.5.1.9). Catalysed by riboflavin synthase: AHiyo4_20610.
  Riboflavin <=> FMN. ATP + Riboflavin <=> ADP + FMN (R00549, EC 2.7.1.26). Catalysed by riboflavin kinase / FMN adenylyltransferase: AHiyo4_16900.
  FMN <=> FAD. ATP + FMN <=> Diphosphate + FAD (R00161, EC 2.7.7.2). Catalysed by riboflavin kinase / FMN adenylyltransferase: AHiyo4_16900.
  1,4-Dihydroxy-2-naphthoate + all-trans-Polyprenyl diphosphate <=> Demethylmenaquinol. all-trans-Polyprenyl diphosphate + 1,4-Dihydroxy-2-naphthoate <=> Demethylmenaquinol + Diphosphate + CO2 (R10757, EC 2.5.1.74). Catalysed by 1,4-dihydroxy-2-naphthoate polyprenyltransferase: AHiyo4_41380.
  Demethylmenaquinol <=> Menaquinol. Demethylmenaquinol + S-Adenosyl-L-methionine <=> Menaquinol + S-Adenosyl-L-homocysteine (R09736, EC 2.1.1.163). Catalysed by demethylmenaquinone methyltransferase / 2-methoxy-6-polyprenyl-1,4-benzoquinol methylase: AHiyo4_38970.
  2-Methoxy-6-all-trans-polyprenyl-1,4-benzoquinol <=> 5-Methoxy-2-methyl-3-(all-trans-polyprenyl)benzene-1,4-diol. S-Adenosyl-L-methionine + 2-Methoxy-6-all-trans-polyprenyl-1,4-benzoquinol <=> S-Adenosyl-L-homocysteine + 5-Methoxy-2-methyl-3-(all-trans-polyprenyl)benzene-1,4-diol (R09737, EC 2.1.1.201). Catalysed by demethylmenaquinone methyltransferase / 2-methoxy-6-polyprenyl-1,4-benzoquinol methylase: AHiyo4_38970.
  D-Fructose 6-phosphate <=> D-Mannose 6-phosphate. D-Mannose 6-phosphate <=> D-Fructose 6-phosphate (R00772, EC 5.3.1.8). Catalysed by mannose-6-phosphate isomerase: AHiyo4_13850, AHiyo4_34630.
  D-Mannose 6-phosphate <=> D-Mannose 1-phosphate (R01818, EC 5.4.2.8). Catalysed by phosphomannomutase: AHiyo4_14670.
  D-Mannose 1-phosphate <=> GDP-mannose. GTP + D-Mannose 1-phosphate <=> Diphosphate + GDP-mannose (R00885, EC 2.7.7.13). Catalysed by mannose-1-phosphate guanylyltransferase: AHiyo4_13160.
  Uroporphyrinogen III <=> Precorrin 2. 2 S-Adenosyl-L-methionine + Uroporphyrinogen III <=> 2 S-Adenosyl-L-homocysteine + Precorrin 2 (R03194, EC 2.1.1.107). Catalysed by uroporphyrin-III C-methyltransferase: AHiyo4_38680.
  Anthraniloyl-CoA <=> 2-Methylquinolin-4-ol. Anthraniloyl-CoA + 2 Malonyl-CoA <=> 2-Methylquinolin-4-ol + 3 CO2 + 3 CoA (R12049, EC 2.3.1.-). Catalysed by acyl carrier protein: AHiyo4_28990.
  Indoleglycerol phosphate <=> Indole. Indoleglycerol phosphate <=> Indole + D-Glyceraldehyde 3-phosphate (R02340, EC 4.2.1.20). Catalysed by tryptophan synthase alpha chain: AHiyo4_20800; tryptophan synthase beta chain: AHiyo4_20790.
  L-Methionine <=> S-Adenosyl-L-methionine. Orthophosphate + Diphosphate + S-Adenosyl-L-methionine <=> ATP + L-Methionine + H2O (R00177, EC 2.5.1.6). Catalysed by S-adenosylmethionine synthetase: AHiyo4_25490.
  L-Arogenate <=> L-Phenylalanine. L-Arogenate <=> L-Phenylalanine + H2O + CO2 (R00691, EC 4.2.1.51). Catalysed by prephenate dehydratase: AHiyo4_02790, AHiyo4_47760.
  3-Dehydroshikimate <=> 3,4-Dihydroxybenzoate. 3-Dehydroshikimate <=> 3,4-Dihydroxybenzoate + H2O (R01627, EC 4.2.1.118). Catalysed by 3-dehydroshikimate dehydratase: AHiyo4_50590.
  trans,trans-Farnesyl diphosphate <=> di-trans,poly-cis-Undecaprenyl diphosphate. trans,trans-Farnesyl diphosphate + 8 Isopentenyl diphosphate <=> di-trans,poly-cis-Undecaprenyl diphosphate + 8 Diphosphate (R06447, EC 2.5.1.31). Catalysed by undecaprenyl diphosphate synthase: AHiyo4_24870.
  Acyl-carrier protein + Malonyl-CoA <=> Malonyl-[acyl-carrier protein]. Malonyl-CoA + Acyl-carrier protein <=> CoA + Malonyl-[acyl-carrier protein] (R01626, EC 2.3.1.39). Catalysed by [acyl-carrier-protein] S-malonyltransferase: AHiyo4_28970.
  Propanoyl-CoA + Acetyl-CoA <=> 2-Methylacetoacetyl-CoA. Propanoyl-CoA + Acetyl-CoA <=> CoA + 2-Methylacetoacetyl-CoA (R00927, EC 2.3.1.16). Catalysed by acetyl-CoA acyltransferase: AHiyo4_20300.
  Acetaldehyde <=> Acetate. Acetaldehyde + NADP+ + H2O <=> Acetate + NADPH + H+ (R00711, EC 1.2.1.-). Catalysed by aldehyde dehydrogenase: AHiyo4_38470.
  Malonyl-CoA <=> Dodecanoyl-[acyl-carrier protein]. Malonyl-CoA + Acetyl-CoA <=> Dodecanoyl-[acyl-carrier protein] (R11671). Catalysed by 3-oxoacyl-[acyl-carrier protein] reductase: AHiyo4_23470, AHiyo4_23880; [acyl-carrier-protein] S-malonyltransferase: AHiyo4_28970.
  L-Aspartate <=> Oxaloacetate. L-Aspartate + 2-Oxoglutarate <=> Oxaloacetate + L-Glutamate (R00355, EC 2.6.1.1). Catalysed by aspartate aminotransferase: AHiyo4_36900; aspartate aminotransferase: AHiyo4_46670.
  Phosphoenolpyruvate + Glycerone <=> Pyruvate + Glycerone phosphate (R01012, EC 2.7.1.121). Catalysed by phosphoenolpyruvate---glycerone phosphotransferase subunit DhaK: AHiyo4_03390.
  Pyruvate <=> Phosphoenolpyruvate. ATP + Pyruvate <=> ADP + Phosphoenolpyruvate (R00200, EC 2.7.1.40). Catalysed by pyruvate kinase: AHiyo4_20930.
